1-Acyl-sn-glycero-3-phosphoglycerol (N-C16:0) metabolism (SMP0677485)

Organism: Escherichia coli O6:H1 (strain CFT073 / ATCC 700928 / UPEC)
Category: Metabolite Pathway / Metabolic
Propagated by homology from SMP0653502

Summary
The metabolism of 1-Acyl-sn-glycero-3-phosphoethanolamine compounds represents a tightly coordinated sequence of biosynthetic and degradative processes that connect lipid metabolism with central carbon pathways such as glycolysis. The pathway typically begins with the formation of glycerol 3-phosphate, generated through the NADPH-dependent reduction of dihydroxyacetone phosphate (DHAP) by glycerol-3-phosphate dehydrogenase, linking the lipid pathway to glycolytic intermediates. This glycerol 3-phosphate then serves as a foundational scaffold for phospholipid biosynthesis. In the first acylation step, glycerol-3-phosphate acyltransferase transfers an acyl group from a corresponding acyl-CoA (such as lauroyl-, myristoyl-, or palmitoyl-CoA) to the sn-1 position, producing a lysophosphatidic acid (LysoPA) species. A second acyl chain, typically unsaturated, is added at the sn-2 position by 1-acylglycerol-3-phosphate O-acyltransferase, forming a fully acylated phosphatidic acid (PA). This PA is then activated by CDP-diglyceride synthetase using cytidine triphosphate (CTP) to yield CDP-diacylglycerol (CDP-DG), a key intermediate in the biosynthesis of phospholipids. Through the action of phosphatidylserine synthase, L-serine is incorporated to form phosphatidylserine (PS), which is subsequently decarboxylated by phosphatidylserine decarboxylase to produce phosphatidylethanolamine (PE). This PE can then undergo N-acylation of its ethanolamine headgroup, catalyzed by phospholipase A1, which transfers an additional acyl group (often saturated) from an acyl-CoA to form 1-Acyl-sn-glycero-3-phosphoethanolamine (N-acyl-PE). At this point, the N-acyl-PE molecule may function as a membrane-associated signaling or structural lipid. However, it can also be routed back into central metabolism. Glycerophosphoryl diester phosphodiesterase hydrolyzes the compound to yield 1-acyl-sn-glycerol 3-phosphate, ethanolamine, and a proton. The liberated ethanolamine is further catabolized by ethanolamine ammonia-lyase, which converts it into acetaldehyde and ammonia. Acetaldehyde is then oxidized by acetaldehyde dehydrogenase in the presence of NAD⁺ and Coenzyme A to form acetyl-CoA, a core metabolic intermediate that feeds directly into the TCA cycle or glycolysis via the acetyl-CoA.

References
PMID 8041620, PMID 9278503, PMID 16738553, PMID 10074094, PMID 6251087, PMID 6997313, PMID 1557036, PMID 2995358, PMID 2002065, PMID 9205837, PMID 3042771, PMID 7610040, PMID 1851953, PMID 2829735, PMID 9098055